One subsystem of azo_vine (PNNL-CompBio/CONCERTO), a genome-scale metabolic model of an organism or community that the file does not name: 95 reactions and 75 genes.

1. Nucleoside triphosphate pyrophosphorylase (gtp), EC 3.6.1.-, 3.6.1.8, 3.6.1.9
   H2O + GTP -> H+ + Diphosphate + GMP  (cytosol)
   Genes: Avin_36950

2. 5'-nucleotidase (GMP), EC 3.1.3.5
   GMP + H2O -> Phosphate + Guanosine  (cytosol)
   Genes: Avin_38710

3. Guanylate kinase (GMP:ATP), EC 2.7.4.8
   ATP + GMP <-> ADP + GDP  (cytosol)
   Genes: Avin_02830

4. Guanine phosphoribosyltransferase, EC 2.4.2.22, 2.4.2.7, 2.4.2.8
   Guanine + 5-Phospho-alpha-D-ribose 1-diphosphate <-> Diphosphate + GMP  (cytosol)
   Genes: Avin_41350

5. Nucleoside triphosphate tripolyhydrolase
   H2O + GTP -> Inorganic triphosphate + Guanosine  (cytosol)
   Genes: Avin_18700

6. Ribonucleoside-diphosphate reductase (ADP), EC 1.17.4.1
   ADP + Reduced thioredoxin -> DADP + Oxidized thioredoxin + H2O  (cytosol)
   Genes: (Avin_00800 and Avin_00810) or (Avin_33290 and Avin_33300)

7. Nucleoside-diphosphate kinase (ATP:dADP), EC 2.7.4.6
   DADP + ATP <-> ADP + DATP  (cytosol)
   Genes: Avin_39280 or Avin_40330

8. Nucleoside triphosphate pyrophosphorylase (datp), EC 3.6.1.19, 3.6.1.9
   DATP + H2O -> H+ + Diphosphate + DAMP  (cytosol)
   Genes: Avin_36950

9. 5'-nucleotidase (dAMP), EC 3.1.3.5, 3.1.3.89
   H2O + DAMP -> Phosphate + Deoxyadenosine  (cytosol)
   Genes: Avin_38710

10. Deoxyadenosine deaminase, EC 3.5.4.4
   H+ + Deoxyadenosine + H2O -> Ammonium + Deoxyinosine  (cytosol)
   Genes: Avin_22210

11. Purine-nucleoside phosphorylase (Deoxyinosine), EC 2.4.2.1, 2.4.2.4
   Phosphate + Deoxyinosine <-> Hypoxanthine + 2-Deoxy-D-ribose 1-phosphate  (cytosol)

12. Hypoxanthine dehydrogenase, EC 1.17.1.4
   NAD+ + H2O + Hypoxanthine -> H+ + Xanthine + NADH  (cytosol)
   Genes: Avin_22280 and Avin_22290

13. Xanthine dehydrogenase, EC 1.17.1.4
   Xanthine + NAD+ + H2O -> H+ + Urate + NADH  (cytosol)
   Genes: Avin_22280 and Avin_22290

14. Xanthine phosphoribosyltransferase, EC 2.4.2.22, 2.4.2.8
   Xanthine + 5-Phospho-alpha-D-ribose 1-diphosphate -> Diphosphate + Xanthosine 5'-phosphate  (cytosol)
   Genes: Avin_47930

15. 5'-nucleotidase (XMP), EC 3.1.3.5
   Xanthosine 5'-phosphate + H2O -> Xanthosine + Phosphate  (cytosol)
   Genes: Avin_38710

16. Hypoxanthine phosphoribosyltransferase (Hypoxanthine), EC 2.4.2.8
   5-Phospho-alpha-D-ribose 1-diphosphate + Hypoxanthine -> IMP + Diphosphate  (cytosol)
   Genes: Avin_41350

17. 5'-nucleotidase (IMP), EC 3.1.3.5, 3.1.3.99
   IMP + H2O -> Phosphate + Inosine  (cytosol)
   Genes: Avin_38710

18. Deoxyadenylate kinase, EC 2.7.4.11, 2.7.4.13, 2.7.4.3
   ATP + DAMP <-> DADP + ADP  (cytosol)
   Genes: Avin_39280

19. Ribonucleoside-diphosphate reductase (UDP), EC 1.17.4.1
   Reduced thioredoxin + UDP -> DUDP + Oxidized thioredoxin + H2O  (cytosol)
   Genes: (Avin_00800 and Avin_00810) or (Avin_33290 and Avin_33300)

20. Nucleoside-diphosphate kinase (ATP:dUDP), EC 2.7.4.6
   ATP + DUDP <-> DUTP + ADP  (cytosol)
   Genes: Avin_39280 or Avin_40330

21. DUTP diphosphatase, EC 3.6.1.-, 3.6.1.23, 3.6.1.9
   DUTP + H2O -> H+ + Diphosphate + DUMP  (cytosol)
   Genes: Avin_02920

22. Thymidylate synthase, EC 2.1.1.45
   5,10-Methylenetetrahydrofolate + DUMP -> DTMP + 7,8-Dihydrofolate  (cytosol)
   Genes: Avin_48170

23. 5'-nucleotidase (dTMP), EC 3.1.3.35, 3.1.3.5, 3.1.3.89
   DTMP + H2O -> Phosphate + Thymidine  (cytosol)
   Genes: Avin_38710

24. DTMP kinase, EC 2.7.4.12, 2.7.4.13, 2.7.4.9
   ATP + DTMP <-> ADP + DTDP  (cytosol)
   Genes: Avin_14970

25. Nucleoside-diphosphate kinase (ATP:dTDP), EC 2.7.4.6
   ATP + DTDP <-> ADP + DTTP  (cytosol)
   Genes: Avin_39280 or Avin_40330

26. Nucleoside triphosphate pyrophosphorylase (dttp), EC 3.6.1.19, 3.6.1.9
   DTTP + H2O -> H+ + DTMP + Diphosphate  (cytosol)
   Genes: Avin_36950 or Avin_12680

27. RE2954
   Phosphoenolpyruvate + H+ + DTDP -> DTTP + Pyruvate  (cytosol)
   Genes: Avin_22190 or Avin_27240 or Avin_38410 or Avin_43370 or Avin_49990 or Avin_51330

28. 5'-nucleotidase (dUMP), EC 3.1.3.5, 3.1.3.89
   H2O + DUMP -> Deoxyuridine + Phosphate  (cytosol)
   Genes: Avin_38710

29. Adentylate kinase (ITP)
   ITP + AMP <-> ADP + IDP  (cytosol)
   Genes: Avin_39280

30. 5'-nucleotidase (CMP), EC 3.1.3.5, 3.1.3.91
   H2O + CMP -> Phosphate + Cytidine  (cytosol)
   Genes: Avin_38710

31. Adenylate kinase, EC 2.7.4.3
   ATP + AMP <-> 2 ADP  (cytosol)
   Genes: Avin_39280

32. Gp4G hydrolase
   P1,P4-Bis(5'-guanosyl) tetraphosphate + H2O -> 2 H+ + 2 GDP  (cytosol)
   Genes: Avin_46850

33. Cytidylate kinase (CMP), EC 2.7.4.14, 2.7.4.25
   ATP + CMP <-> ADP + CDP  (cytosol)
   Genes: Avin_15860

34. Ribonucleoside-diphosphate reductase (CDP), EC 1.17.4.1
   Reduced thioredoxin + CDP -> Oxidized thioredoxin + H2O + DCDP  (cytosol)
   Genes: (Avin_00800 and Avin_00810) or (Avin_33290 and Avin_33300)

35. Cytidylate kinase (dCMP), EC 2.7.4.13, 2.7.4.14, 2.7.4.25
   ATP + DCMP <-> ADP + DCDP  (cytosol)
   Genes: Avin_15860

36. Nucleoside-diphosphate kinase (ATP:dCDP), EC 2.7.4.6
   ATP + DCDP <-> ADP + DCTP  (cytosol)
   Genes: Avin_39280 or Avin_40330

37. Nucleoside triphosphate pyrophosphorylase (dctp), EC 3.6.1.12, 3.6.1.65, 3.6.1.9
   DCTP + H2O -> H+ + Diphosphate + DCMP  (cytosol)
   Genes: Avin_36950

38. 5'-nucleotidase (dCMP), EC 3.1.3.5, 3.1.3.89
   DCMP + H2O -> Phosphate + Deoxycytidine  (cytosol)
   Genes: Avin_38710

39. Nucleoside-diphosphate kinase (ATP:CDP), EC 2.7.4.6
   ATP + CDP <-> CTP + ADP  (cytosol)
   Genes: Avin_40330 or Avin_39280

40. Nucleoside triphosphate pyrophosphorylase (ctp), EC 3.6.1.65, 3.6.1.8, 3.6.1.9
   CTP + H2O -> H+ + Diphosphate + CMP  (cytosol)
   Genes: Avin_36950

41. Nucleoside-triphosphatase (CTP), EC 3.6.1.15, 3.6.1.5
   CTP + H2O -> H+ + Phosphate + CDP  (cytosol)
   Genes: Avin_07460

42. Ribonucleoside-diphosphate reductase (CDP) (glutaredoxin)
   Glutaredoxin (reduced) + CDP -> H2O + DCDP + Glutaredoxin (oxidized)  (cytosol)
   Genes: (Avin_04690 and Avin_14040) or Avin_51040

43. Pyruvate kinase(4), EC 2.7.1.40
   Phosphoenolpyruvate + H+ + CDP -> CTP + Pyruvate  (cytosol)
   Genes: Avin_22190 or Avin_27240 or Avin_38410 or Avin_43370 or Avin_49990 or Avin_51330

44. Ribonucleoside-triphosphate reductase (CTP) (flavodoxin)
   2 H+ + 2 Flavodoxin reduced + CTP -> DCTP + H2O + 2 Flavodoxin semi oxidized  (cytosol)
   Genes: (Avin_07740 and Avin_01710) or (Avin_32110 and Avin_32510 and Avin_38470) or (Avin_45950 and Avin_07740)

45. Nucleoside-diphosphate kinase (ATP:UDP), EC 2.7.4.6
   ATP + UDP <-> ADP + UTP  (cytosol)
   Genes: Avin_39280 or Avin_40330

46. Nucleoside triphosphate pyrophosphorylase (utp), EC 3.6.1.8, 3.6.1.9
   UTP + H2O -> H+ + UMP + Diphosphate  (cytosol)
   Genes: Avin_36950 or Avin_12680

47. 5'-nucleotidase (UMP), EC 3.1.3.5
   UMP + H2O -> Phosphate + Uridine  (cytosol)
   Genes: Avin_38710

48. Pyrimidine-nucleoside phosphorylase (uracil), EC 2.4.2.2, 2.4.2.3
   Phosphate + Uridine <-> Uracil + Alpha-D-Ribose 1-phosphate  (cytosol)
   Genes: Avin_41760

49. Uracil phosphoribosyltransferase, EC 2.4.2.9
   Uracil + 5-Phospho-alpha-D-ribose 1-diphosphate -> UMP + Diphosphate  (cytosol)
   Genes: Avin_41360

50. UMP kinase, EC 2.7.4.14, 2.7.4.22, 2.7.4.4
   UMP + ATP <-> ADP + UDP  (cytosol)
   Genes: Avin_15860 or Avin_38970

51. Dihydrouracil dehydrogenase (NAD), EC 1.3.1.1
   NAD+ + 5,6-dihydrouracil <-> H+ + Uracil + NADH  (cytosol)
   Genes: Avin_15830

52. Ribonucleoside-triphosphate reductase (UTP) (flavodoxin)
   2 H+ + 2 Flavodoxin reduced + UTP -> DUTP + H2O + 2 Flavodoxin semi oxidized  (cytosol)
   Genes: (Avin_07740 and Avin_01710) or (Avin_32110 and Avin_32510 and Avin_38470) or (Avin_45950 and Avin_07740)

53. Guanine deaminase, EC 3.5.4.3
   H+ + Guanine + H2O -> Xanthine + Ammonium  (cytosol)
   Genes: Avin_22260

54. Nucleoside-diphosphate kinase (ATP:GDP), EC 2.7.4.6
   ATP + GDP <-> ADP + GTP  (cytosol)
   Genes: Avin_39280 or Avin_40330

55. AMP nucleosidase, EC 3.2.2.4
   H2O + AMP -> Alpha-D-Ribose 5-phosphate + Adenine  (cytosol)
   Genes: Avin_09370

56. 5'-nucleotidase (AMP), EC 3.1.3.5
   H2O + AMP -> Phosphate + Adenosine  (cytosol)
   Genes: Avin_38710

57. Adenosine deaminase, EC 3.5.4.4
   H+ + Adenosine + H2O -> Ammonium + Inosine  (cytosol)
   Genes: Avin_22210

58. Adenosine kinase, EC 2.7.1.20, 2.7.1.74
   ATP + Adenosine -> H+ + ADP + AMP  (cytosol)
   Genes: Avin_39280

59. ADPribose diphosphatase, EC 3.6.1.13
   ADPribose + H2O -> 2 H+ + Alpha-D-Ribose 5-phosphate + AMP  (cytosol)
   Genes: Avin_05490 or Avin_44580

60. Nicotinate-nucleotide adenylyltransferase, EC 2.7.7.1, 2.7.7.18
   H+ + ATP + Nicotinate D-ribonucleotide <-> Diphosphate + Deamino-NAD+  (cytosol)
   Genes: Avin_08360

61. Nucleoside triphosphate pyrophosphorylase (atp), EC 3.6.1.8, 3.6.1.9
   ATP + H2O -> H+ + Diphosphate + AMP  (cytosol)
   Genes: Avin_36950 or Avin_28020

62. Ap5A hydrolase, EC 3.6.1.61
   H2O + P1,P5-Bis(5'-adenosyl) pentaphosphate -> 2 H+ + ADP + ATP  (cytosol)
   Genes: Avin_46850

63. Nucleoside-triphosphatase (GTP), EC 3.6.1.15, 3.6.1.5, 3.6.5.1
   H2O + GTP -> H+ + Phosphate + GDP  (cytosol)
   Genes: Avin_07460 or Avin_40980 or Avin_50480 or Avin_07550

64. Adentylate kinase (GTP), EC 2.7.4.10, 2.7.4.4
   GTP + AMP <-> ADP + GDP  (cytosol)
   Genes: Avin_39280

65. Ribonucleoside-diphosphate reductase (UDP) (glutaredoxin)
   Glutaredoxin (reduced) + UDP -> DUDP + H2O + Glutaredoxin (oxidized)  (cytosol)
   Genes: (Avin_04690 and Avin_14040) or Avin_51040

66. Ribonucleoside-diphosphate reductase (ADP) (glutaredoxin)
   ADP + Glutaredoxin (reduced) -> DADP + H2O + Glutaredoxin (oxidized)  (cytosol)
   Genes: (Avin_04690 and Avin_14040) or Avin_51040

67. Ribonucleoside-diphosphate reductase (GDP) (glutaredoxin)
   Glutaredoxin (reduced) + GDP -> DGDP + H2O + Glutaredoxin (oxidized)  (cytosol)
   Genes: (Avin_04690 and Avin_14040) or Avin_51040

68. Nucleoside-diphosphate kinase (ATP:dGDP), EC 2.7.4.6
   DGDP + ATP <-> ADP + DGTP  (cytosol)
   Genes: Avin_39280 or Avin_40330

69. Nucleoside triphosphate pyrophosphorylase (dgtp), EC 3.6.1.-, 3.6.1.19, 3.6.1.9
   H2O + DGTP -> H+ + Diphosphate + DGMP  (cytosol)
   Genes: Avin_36950

70. Deoxyguanylate kinase (dGMP:ATP), EC 2.7.4.12, 2.7.4.13, 2.7.4.8
   ATP + DGMP <-> ADP + DGDP  (cytosol)
   Genes: Avin_02830

71. 5'-nucleotidase (dGMP), EC 3.1.3.5, 3.1.3.89
   DGMP + H2O -> Phosphate + Deoxyguanosine  (cytosol)
   Genes: Avin_38710

72. Nucleoside triphosphate tripolyhydrolase, EC 3.1.5.1
   H2O + DGTP -> Inorganic triphosphate + Deoxyguanosine  (cytosol)
   Genes: Avin_18700

73. Nucleoside triphosphate pyrophosphorylase (itp), EC 3.6.1.-, 3.6.1.8, 3.6.1.9
   H2O + ITP -> H+ + IMP + Diphosphate  (cytosol)
   Genes: Avin_03010

74. Nucleoside triphosphate pyrophosphorylase (ditp), EC 3.6.1.-, 3.6.1.66
   DITP(4-) + H2O -> H+ + DIMP C10H12N4O7P + Diphosphate  (cytosol)
   Genes: Avin_03010

75. 5'-nucleotidase (dIMP)
   DIMP C10H12N4O7P + H2O -> Phosphate + Deoxyinosine  (cytosol)
   Genes: Avin_38710

76. Nucleoside triphosphate pyrophosphorylase (xtp), EC 3.6.1.-, 3.6.1.66
   XTP + H2O -> H+ + Diphosphate + Xanthosine 5'-phosphate  (cytosol)
   Genes: Avin_03010

77. 5'-nucleotidase (UMP), EC 3.1.3.5
   H2O + UMP -> Uridine + Phosphate  (periplasm)
   Genes: Avin_38440 or Avin_00130

78. 5'-nucleotidase (CMP), EC 3.1.3.5, 3.1.3.91
   H2O + CMP -> Cytidine + Phosphate  (periplasm)
   Genes: Avin_38440 or Avin_00130

79. 5'-nucleotidase (AMP), EC 3.1.3.5
   H2O + AMP -> Adenosine + Phosphate  (periplasm)
   Genes: Avin_38440 or Avin_00130

80. 5'-nucleotidase (GMP), EC 3.1.3.5
   H2O + GMP -> Guanosine + Phosphate  (periplasm)
   Genes: Avin_38440 or Avin_00130

81. Ribonucleoside-diphosphate reductase (GDP), EC 1.17.4.1
   GDP + Reduced thioredoxin -> DGDP + Oxidized thioredoxin + H2O  (cytosol)
   Genes: (Avin_04690 and Avin_14040) or Avin_51040

82. 3',5'-cyclic-nucleotide phosphodiesterase, EC 3.1.4.17, 3.1.4.53
   H2O + CAMP -> H+ + AMP  (cytosol)
   Genes: Avin_43500

83. 3',5'-cyclic-nucleotide phosphodiesterase, EC 3.1.4.17, 3.1.4.35
   H2O + 3',5'-Cyclic GMP -> H+ + GMP  (cytosol)
   Genes: Avin_00530 or Avin_11280 or Avin_25010 or Avin_26180 or Avin_28560 or Avin_37060

84. Nucleoside-triphosphatase (ITP), EC 3.6.1, 3.6.1.5
   H2O + ITP -> H+ + Phosphate + IDP  (cytosol)
   Genes: Avin_07460

85. Diguanylate cyclase
   2 GTP -> Cyclic diguanosine monophosphate + 2 Diphosphate  (cytosol)
   Genes: Avin_08240

86. Linear diguanylate phosphodiesterase
   5-Phosphoguanylyl(3->5)guanosine + H2O -> H+ + 2 GMP  (cytosol)
   Genes: Avin_00530 or Avin_11280 or Avin_26180 or Avin_28560 or Avin_48090 or Avin_44210

87. Malonic semialdehyde reductase, EC 1.1.1.-, 1.1.1.298
   H+ + Malonate semialdehyde + NADPH -> NADP+ + 3-Hydroxypropanoate  (cytosol)
   Genes: Avin_16870 or Avin_30890 or Avin_44630 or Avin_38040 or Avin_38050 or Avin_38150 or Avin_32500 or Avin_32530 or Avin_32550

88. Ribonucleoside-triphosphate reductase (ATP) (flavodoxin)
   2 H+ + 2 Flavodoxin reduced + ATP -> DATP + H2O + 2 Flavodoxin semi oxidized  (cytosol)
   Genes: (Avin_07740 and Avin_01710) or (Avin_32110 and Avin_32510 and Avin_38470) or (Avin_45950 and Avin_07740)

89. Ribonucleoside-triphosphate reductase (GTP) (flavodoxin)
   2 H+ + 2 Flavodoxin reduced + GTP -> H2O + 2 Flavodoxin semi oxidized + DGTP  (cytosol)
   Genes: (Avin_07740 and Avin_01710) or (Avin_32110 and Avin_32510 and Avin_38470) or (Avin_45950 and Avin_07740)

90. Ap4A synthetase, EC 2.7.7
   H+ + 2 ATP -> Diphosphate + P1,P4-Bis(5'-adenosyl) tetraphosphate  (cytosol)
   Genes: Avin_39390

91. Ap4A hydrolase, EC 3.6.1.41
   H2O + P1,P4-Bis(5'-adenosyl) tetraphosphate -> 2 H+ + 2 ADP  (cytosol)
   Genes: Avin_46850

92. Pyruvate kinase(2), EC 2.7.1.40
   Phosphoenolpyruvate + H+ + UDP -> UTP + Pyruvate  (cytosol)
   Genes: Avin_22190 or Avin_27240 or Avin_38410 or Avin_43370 or Avin_49990 or Avin_51330

93. Pyruvate kinase(3), EC 2.7.1.40
   Phosphoenolpyruvate + H+ + GDP -> GTP + Pyruvate  (cytosol)
   Genes: Avin_22190 or Avin_27240 or Avin_38410 or Avin_43370 or Avin_49990 or Avin_51330

94. CMP nucleosidase, EC 3.2.2.10
   H2O + CMP -> Alpha-D-Ribose 5-phosphate + Cytosine  (cytosol)
   Genes: Avin_26830

95. Cytosine deaminase, EC 3.5.4.1
   H+ + H2O + Cytosine -> Ammonium + Uracil  (cytosol)
   Genes: Avin_30170

Genes: Avin_39280, Avin_40330, Avin_36950, Avin_18700, Avin_00800, Avin_00810, Avin_33290, Avin_33300, Avin_48170, Avin_38710, Avin_46850, Avin_15860, Avin_02830, Avin_22260, Avin_14970, Avin_09370, Avin_38970, Avin_41360, Avin_22210, Avin_05490, Avin_44580, Avin_08360, Avin_28020, Avin_12680, Avin_30170, Avin_07460, Avin_40980, Avin_50480, Avin_07550, Avin_04690, Avin_14040, Avin_51040, Avin_03010, Avin_38440, Avin_00130, Avin_22280, Avin_22290, Avin_02920, Avin_43500, Avin_00530, Avin_11280, Avin_25010, Avin_26180, Avin_28560, Avin_37060, Avin_15830, Avin_08240, Avin_48090, Avin_44210, Avin_16870, Avin_30890, Avin_44630, Avin_38040, Avin_38050, Avin_38150, Avin_32500, Avin_32530, Avin_32550, Avin_07740, Avin_01710, Avin_32110, Avin_32510, Avin_38470, Avin_45950, Avin_39390, Avin_22190, Avin_27240, Avin_38410, Avin_43370, Avin_49990, Avin_51330, Avin_41350, Avin_47930, Avin_41760, Avin_26830

Subsystem: Nucleotide Salvage Pathway